# Terpenoid backbone biosynthesis - Bradyrhizobium sp. 62B
KEGG pathway bray00900
Organism: Bradyrhizobium sp. 62B (Prokaryotes > Bacteria > Alphaproteobacteria > Bradyrhizobium)
Derived from the reference map by orthology, which does not show that the pathway is active here.
Only part of this genome's gene assignments is listed here.
Class: Metabolism > Metabolism of terpenoids and polyketides

[C5 isoprenoid biosynthesis, non-mevalonate pathway (module M00096, partly present)]
1. D-Glyceraldehyde 3-phosphate + Pyruvate <=> 1-Deoxy-D-xylulose 5-phosphate. Pyruvate + D-Glyceraldehyde 3-phosphate <=> 1-Deoxy-D-xylulose 5-phosphate + CO2 (R05636, EC 2.2.1.7). Catalysed by 1-deoxy-D-xylulose-5-phosphate synthase: dxs (ML401_08645).
2. 1-Deoxy-D-xylulose 5-phosphate => 2-C-Methyl-D-erythritol 4-phosphate. 2-C-Methyl-D-erythritol 4-phosphate + NADP+ <=> 1-Deoxy-D-xylulose 5-phosphate + NADPH + H+ (R05688, EC 1.1.1.267). Catalysed by 1-deoxy-D-xylulose-5-phosphate reductoisomerase: dxr (ML401_14760).
3. 2-C-Methyl-D-erythritol 4-phosphate => 4-(Cytidine 5'-diphospho)-2-C-methyl-D-erythritol. Reaction R05633.
4. 4-(Cytidine 5'-diphospho)-2-C-methyl-D-erythritol => 2-Phospho-4-(cytidine 5'-diphospho)-2-C-methyl-D-erythritol. Reaction R05634.
5. 2-Phospho-4-(cytidine 5'-diphospho)-2-C-methyl-D-erythritol => 2-C-Methyl-D-erythritol 2,4-cyclodiphosphate. Reaction R05637.
6. 2-C-Methyl-D-erythritol 2,4-cyclodiphosphate => 1-Hydroxy-2-methyl-2-butenyl 4-diphosphate. 2-C-Methyl-D-erythritol 2,4-cyclodiphosphate + 2 Reduced ferredoxin <=> 1-Hydroxy-2-methyl-2-butenyl 4-diphosphate + H2O + 2 Oxidized ferredoxin (R08689, EC 1.17.7.1). Catalysed by (E)-4-hydroxy-3-methylbut-2-enyl-diphosphate synthase: ispG (ML401_33390). Alternatively: 1-Hydroxy-2-methyl-2-butenyl 4-diphosphate + H2O + Oxidized flavodoxin <=> 2-C-Methyl-D-erythritol 2,4-cyclodiphosphate + Reduced flavodoxin (R10859, EC 1.17.7.3). Catalysed by (E)-4-hydroxy-3-methylbut-2-enyl-diphosphate synthase: ispG.
7. 1-Hydroxy-2-methyl-2-butenyl 4-diphosphate => Isopentenyl diphosphate. 1-Hydroxy-2-methyl-2-butenyl 4-diphosphate + 2 Reduced ferredoxin + 2 H+ <=> Isopentenyl diphosphate + 2 Oxidized ferredoxin + H2O (R05884, EC 1.17.7.4). Catalysed by 4-hydroxy-3-methylbut-2-en-1-yl diphosphate reductase: ispH (ML401_10345), ispH (ML401_31260).
8. Isopentenyl diphosphate <=> Dimethylallyl diphosphate. Reaction R01123.

[C10-C20 isoprenoid biosynthesis, bacteria (module M00364, partly present)]
1. Dimethylallyl diphosphate + Isopentenyl diphosphate => Geranyl diphosphate. Dimethylallyl diphosphate + Isopentenyl diphosphate <=> Diphosphate + Geranyl diphosphate (R01658, EC 2.5.1.1). Catalysed by farnesyl diphosphate synthase: ML401_33340.
2. Geranyl diphosphate + Isopentenyl diphosphate => trans,trans-Farnesyl diphosphate. Geranyl diphosphate + Isopentenyl diphosphate <=> Diphosphate + trans,trans-Farnesyl diphosphate (R02003, EC 2.5.1.10). Catalysed by farnesyl diphosphate synthase: ML401_33340.
3. trans,trans-Farnesyl diphosphate + Isopentenyl diphosphate => Geranylgeranyl diphosphate. Reaction R02061.

[Further reactions]
  Acetyl-CoA <=> Acetoacetyl-CoA. 2 Acetyl-CoA <=> CoA + Acetoacetyl-CoA (R00238, EC 2.3.1.9). Catalysed by acetyl-CoA C-acetyltransferase: ML401_13010, ML401_24885.
  1-Hydroxy-2-methyl-2-butenyl 4-diphosphate => Dimethylallyl diphosphate. Dimethylallyl diphosphate + 2 Oxidized ferredoxin + H2O <=> 1-Hydroxy-2-methyl-2-butenyl 4-diphosphate + 2 Reduced ferredoxin + 2 H+ (R08210, EC 1.17.7.4). Catalysed by 4-hydroxy-3-methylbut-2-en-1-yl diphosphate reductase: ispH.
